# Cardiolipin Biosynthesis CL(a-13:0/i-17:0/i-22:0/23:0) (SMP0520796)

Organism: Mus musculus
Category: Metabolite Pathway / Metabolic

## Description
Cardiolipin (CL) is an important component of the inner mitochondrial membrane where it constitutes about 20% of the total lipid composition. It is essential for the optimal function of numerous enzymes that are involved in mitochondrial energy metabolism (Wikipedia). Cardiolipin biosynthesis occurs mainly in the mitochondria, but there also exists an alternative synthesis route for CDP-diacylglycerol that takes place in the endoplasmic reticulum. This second route may supplement this pathway. All membrane-localized enzymes are coloured dark green in the image. First, dihydroxyacetone phosphate (or glycerone phosphate) from glycolysis is used by the cytosolic enzyme glycerol-3-phosphate dehydrogenase [NAD(+)] to synthesize sn-glycerol 3-phosphate. Second, the mitochondrial outer membrane enzyme glycerol-3-phosphate acyltransferase esterifies an acyl-group to the sn-1 position of sn-glycerol 3-phosphate to form 1-acyl-sn-glycerol 3-phosphate (lysophosphatidic acid or LPA). Third, the enzyme 1-acyl-sn-glycerol-3-phosphate acyltransferase converts LPA into phosphatidic acid (PA or 1,2-diacyl-sn-glycerol 3-phosphate) by esterifying an acyl-group to the sn-2 position of the glycerol backbone. PA is then transferred to the inner mitochondrial membrane to continue cardiolipin synthesis. Fourth, magnesium-dependent phosphatidate cytidylyltransferase catalyzes the conversion of PA into CDP-diacylglycerol. Fifth, CDP-diacylglycerol--glycerol-3-phosphate 3-phosphatidyltransferase synthesizes phosphatidylglycerophosphate (PGP). Sixth, phosphatidylglycerophosphatase and protein-tyrosine phosphatase dephosphorylates PGP to form phosphatidylglycerol (PG). Last, cardiolipin synthase catalyzes the synthesis of cardiolipin by transferring a phosphatidyl group from a second CDP-diacylglycerol to PG. It requires a divalent metal cation cofactor.

## Reactions among these elements
1. Dihydroxyacetone phosphate + NADH => Glycerol 3-phosphate + NAD; catalysed by Glycerol-3-phosphate dehydrogenase [NAD(+)], cytoplasmic (Gpd1)
2. Anteisotridecanoyl-CoA + Glycerol 3-phosphate => Coenzyme A + LysoPA(a-13:0/0:0); catalysed by Glycerol-3-phosphate acyltransferase
3. LysoPA(a-13:0/0:0) + Isoheptadecanoyl-CoA => PA(a-13:0/i-17:0) + Coenzyme A; catalysed by 1-Acyl-sn-glycerol-3-phosphate acyltransferase epsilon
4. Cytidine triphosphate + PA(a-13:0/i-17:0) => Pyrophosphate + CDP-DG(a-13:0/i-17:0); catalysed by Phosphatidate cytidylyltransferase 2
5. CDP-DG(a-13:0/i-17:0) + Glycerol 3-phosphate => PGP(a-13:0/i-17:0) + Cytidine monophosphate; catalysed by CDP-diacylglycerol--glycerol-3-phosphate 3-phosphatidyltransferase, mitochondrial

## Proteins
Glycerol-3-phosphate dehydrogenase [NAD(+)], cytoplasmic (Gpd1, P13707); 1-Acyl-sn-glycerol-3-phosphate acyltransferase epsilon (Agpat5, Q9D1E8); Phosphatidate cytidylyltransferase 2 (Cds2, Q99L43); CDP-diacylglycerol--glycerol-3-phosphate 3-phosphatidyltransferase, mitochondrial (Pgs1, Q8BHF7); Phosphatidylglycerophosphatase and protein-tyrosine phosphatase 1 (Ptpmt1, Q66GT5)

## Metabolites
Anteisotridecanoyl-CoA; CDP-DG(a-13:0/i-17:0); Cytidine monophosphate; Cytidine triphosphate; Dihydroxyacetone phosphate; Glycerol 3-phosphate; Isoheptadecanoyl-CoA; LysoPA(a-13:0/0:0); NAD; NADH; PA(a-13:0/i-17:0); PG(16:0/16:0); PGP(a-13:0/i-17:0)

## References
PMID 3027100, PMID 3755721, PMID 3015943, PMID 1721057, PMID 16682971, PMID 16141072